# De Novo Triacylglycerol Biosynthesis TG(20:3(5Z,8Z,11Z)/16:1(9Z)/20:4(5Z,8Z,11Z,14Z)) (PW157385)

Organism: Bos taurus
Category: Metabolic
Propagated by homology from PW023994

## Description
A triglyceride (TG, triacylglycerol, TAG, or triacylglyceride) is an ester derived from glycerol and three fatty acids. Triglycerides are the main constituents of body fat in humans and other animals, as well as vegetable fat. They are also present in the blood to enable the bidirectional transference of adipose fat and blood glucose from the liver, and are a major component of human skin oils. (Wikipedia) De novo biosynthesis of triglycerides is also known as the phosphatidic acid pathway, and it is mainly associated with the liver and adipose tissue. All membrane-localized enzymes are coloured dark green in the image. First, dihydroxyacetone phosphate (or glycerone phosphate) from glycolysis is used by the cytosolic enzyme glycerol-3-phosphate dehydrogenase [NAD(+)] to synthesize sn-glycerol 3-phosphate. Second, the mitochondrial outer membrane enzyme glycerol-3-phosphate acyltransferase esterifies an acyl-group to the sn-1 position of sn-glycerol 3-phosphate to form 1-acyl-sn-glycerol 3-phosphate (lysophosphatidic acid or LPA). The next three steps are localized to the endoplasmic reticulum membrane. The enzyme 1-acyl-sn-glycerol-3-phosphate acyltransferase converts LPA into phosphatidic acid (1,2-diacyl-sn-glycerol 3-phosphate) by esterifying an acyl-group to the sn-2 position of the glycerol backbone. Next, magnesium-dependent phosphatidate phosphatase catalyzes the conversion of phosphatidic acid into diacylglycerol. Last, the enzyme diacylglycerol O-acyltransferase synthesizes triacylglycerol from diacylglycerol and a fatty acyl-CoA.

## Reactions among these elements
1. Dihydroxyacetone phosphate + NADH => Glycerol 3-phosphate + NAD; catalysed by Glycerol-3-phosphate dehydrogenase [NAD(+)], cytoplasmic (GPD1)
2. Meadoyl-CoA + Glycerol 3-phosphate => Coenzyme A + LysoPA(20:3(5Z,8Z,11Z)/0:0); catalysed by Glycerol-3-phosphate acyltransferase (GNPAT)
3. LysoPA(20:3(5Z,8Z,11Z)/0:0) + Palmitoleyl-CoA => Coenzyme A + PA(20:3(5Z,8Z,11Z)/16:1(9Z)); catalysed by 1-Acyl-sn-glycerol-3-phosphate acyltransferase
4. PA(20:3(5Z,8Z,11Z)/16:1(9Z)) + Water => DG(20:3(5Z,8Z,11Z)/16:1(9Z)/0:0) + Phosphate; catalysed by Phosphatidate phosphatase
5. DG(20:3(5Z,8Z,11Z)/16:1(9Z)/0:0) + Arachidonyl-CoA => TG(20:3(5Z,8Z,11Z)/16:1(9Z)/20:4(5Z,8Z,11Z,14Z)) + Coenzyme A; catalysed by Diacylglycerol O-acyltransferase

## Proteins
Glycerol-3-phosphate dehydrogenase [NAD(+)], cytoplasmic (GPD1, Q5EA88)

## Metabolites
Arachidonyl-CoA; Coenzyme A; DG(20:3(5Z,8Z,11Z)/16:1(9Z)/0:0); Dihydroxyacetone phosphate; Glycerol 3-phosphate; Hydrogen Ion; LysoPA(20:3(5Z,8Z,11Z)/0:0); Meadoyl-CoA; NAD; NADH; PA(20:3(5Z,8Z,11Z)/16:1(9Z)); Palmitoleyl-CoA; Phosphate; TG(20:3(5Z,8Z,11Z)/16:1(9Z)/20:4(5Z,8Z,11Z,14Z)); Water